One subsystem of AGORA2 Streptococcus agalactiae FSL S3 105, a genome-scale metabolic model of Streptococcus agalactiae FSL S3 105, version 2.01: 19 reactions and 28 genes.

reaction | equation | compartment | EC | gene rule | PMID
5-dehydro-D-gluconate reductase | 5-Dehydro-D-gluconate + H+ + NADPH <-> D-gluconate + NADP+ | cytosol | 1.1.1.69 | dhuD | -
Deoxyribokinase | ATP + 2-deoxy-D-ribose -> 2-deoxy-D-ribose 5-phosphate(2-) + ADP + H+ | cytosol | 2.7.1.15 | WP_000065862.1 or SAG0023_RS23280 | -
2-Deoxy-D-ribose-5-phosphate acetaldehyde-lyase | 2-deoxy-D-ribose 5-phosphate(2-) <-> Acetaldehyde + Glyceraldehyde 3-phosphate | cytosol | 4.1.2.4 | SAG0023_RS18135 | -
2-dehydro-3-deoxy-D-gluconate-6-phosphate | 2-Dehydro-3-deoxy-D-gluconate 6-phosphate <-> Glyceraldehyde 3-phosphate + Pyruvate | cytosol | 4.1.2.14 | 1154782.3.1922_1.peg or 1154782.3.799_1.peg | -
Transaldolase | Glyceraldehyde 3-phosphate + Sedoheptulose 7-phosphate <-> D-Erythrose 4-phosphate + D-Fructose 6-phosphate | cytosol | 2.2.1.2 | 1154782.3.1788_41.peg | -
Sedoheptulose 1,7-bisphosphate D-glyceraldehyde-3-phosphate-lyase | Sedoheptulose 1,7-bisphosphate <-> Dihydroxyacetone phosphate + D-Erythrose 4-phosphate | cytosol | 4.1.2.13 | SAG0023_RS23240 | -
Transketolase | D-Erythrose 4-phosphate + D-xylulose 5-phosphate(2-) <-> D-Fructose 6-phosphate + Glyceraldehyde 3-phosphate | cytosol | 2.2.1.1 | 1154782.3.1685_43.peg or 1154782.3.1686_44.peg or 1154782.3.1948_42.peg | -
Transketolase | alpha-D-Ribose 5-phosphate + D-xylulose 5-phosphate(2-) <-> Glyceraldehyde 3-phosphate + Sedoheptulose 7-phosphate | cytosol | 2.2.1.1 | 1154782.3.1685_43.peg or 1154782.3.1686_44.peg or 1154782.3.1948_42.peg | -
ATPSedoheptulose 7-phosphate 1-phosphotransferase | ATP + Sedoheptulose 7-phosphate -> ADP + H+ + Sedoheptulose 1,7-bisphosphate | cytosol | 2.7.1.11 | SAG0023_RS14440 or SAG0023_RS13405 | -
2-Deoxy-D-Ribose 1-Phosphate 1, 5-Phosphomutase Ec:5.4.2.7 | 2-Deoxy-D-ribose 1-phosphate <-> 2-deoxy-D-ribose 5-phosphate(2-) | cytosol | 5.4.2.7 | WP_017643797.1 or SAG0023_RS19620 | -
ATP:Sedoheptulose 1-Phosphotransferase | Sedoheptulose + ATP <-> Sedoheptulose 1-phosphate + ADP + H+ | cytosol | 2.7.1.3 | SAG0023_RS14395 | -
Phosphopentomutase | alpha-D-Ribose 1-phosphate <-> alpha-D-Ribose 5-phosphate | cytosol | 5.4.2.-, 5.4.2.2, 5.4.2.7 | WP_017643797.1 or SAG0023_RS19620 | -
Phosphoribosylpyrophosphate Synthetase | ATP + alpha-D-Ribose 5-phosphate <-> AMP + H+ + 5-Phospho-alpha-D-ribose 1-diphosphate | cytosol | 2.7.6.1 | SAG0023_RS13085 or SAG0023_RS13020 | -
Ribose-5-Phosphate Isomerase | alpha-D-Ribose 5-phosphate <-> D-ribulose 5-phosphate(2-) | cytosol | 5.3.1.6 | 1154782.3.1441_39.peg | -
Ribulose 5-Phosphate 3-Epimerase | D-ribulose 5-phosphate(2-) <-> D-xylulose 5-phosphate(2-) | cytosol | 5.1.3.1 | (WP_000106175.1 or SAG0023_RS21465) or (WP_000139158.1 or SAG0023_RS19535) | -
D-Xylulose 5-phosphate D-glyceraldehyde-3-phosphate-lyase | phosphate + D-xylulose 5-phosphate(2-) -> Acetyl phosphate + Glyceraldehyde 3-phosphate + H2O | cytosol | 4.1.2.22 | SAG0023_RS21355 or WP_001288411.1 | -
Ribokinase | ATP + D-ribose -> ADP + H+ + alpha-D-Ribose 5-phosphate | cytosol | 2.7.1.15 | WP_000065862.1 or SAG0023_RS23280 | -
D-Ribulokinase | ATP + D-ribulose -> ADP + H+ + D-ribulose 5-phosphate(2-) | cytosol | 2.7.1.47 | SAG0023_RS14305 or WP_000280430.1 | -
Xylulokinase | ATP + D-xylulose -> ADP + H+ + D-xylulose 5-phosphate(2-) | cytosol | 2.7.1.17 | SAG0023_RS21335 | -

Genes: dhuD, WP_000065862.1, SAG0023_RS23280, SAG0023_RS18135, 1154782.3.1922_1.peg, 1154782.3.799_1.peg, SAG0023_RS23240, SAG0023_RS14395, SAG0023_RS14440, SAG0023_RS13405, WP_017643797.1, SAG0023_RS19620, SAG0023_RS13085, SAG0023_RS13020, SAG0023_RS14305, WP_000280430.1, WP_000106175.1, SAG0023_RS21465, WP_000139158.1, SAG0023_RS19535, 1154782.3.1441_39.peg, 1154782.3.1788_41.peg, 1154782.3.1685_43.peg, 1154782.3.1686_44.peg, 1154782.3.1948_42.peg, SAG0023_RS21355, WP_001288411.1, SAG0023_RS21335

Subsystem: Pentose phosphate pathway